One subsystem of AGORA2 Helicobacter pylori B45, a genome-scale metabolic model of Helicobacter pylori B45, version 2.01: 11 reactions and 10 genes.
Reactions are grouped by the subsystem they have in other AGORA2 strains.

reaction | equation | compartment | EC | gene rule | PMID
3,4-Dihydroxy-2-butanone-4-phosphate synthase | D-ribulose 5-phosphate(2-) → 3,4-dihydroxy-2-butanone 4-phosphate + Formate + H+ | cytoplasm | 4.1.99.12 | 999629.3.693_6.peg | -
riboflavin synthase | 4-(1-D-Ribitylamino)-5-aminouracil + 3,4-dihydroxy-2-butanone 4-phosphate → 6,7-Dimethyl-8-(1-D-ribityl)lumazine + 2 H2O + phosphate | cytoplasm | 2.5.1.9 | 999629.3.1589_8.peg | -
riboflavin synthase | 2 6,7-Dimethyl-8-(1-D-ribityl)lumazine → 4-(1-D-Ribitylamino)-5-aminouracil + Riboflavin | cytoplasm | 2.5.1.9 | 999629.3.1606_10.peg | -
Riboflavin Kinase | ATP + Riboflavin → ADP + FMN + H+ | cytoplasm | 2.7.1.26 | 999629.3.1455_17_19.peg | -
FMN Adenylyltransferase | ATP + FMN + H+ → FAD + Diphosphate | cytoplasm | 2.7.7.2 | 999629.3.1455_17_19.peg | -
diaminohydroxyphosphoribosylaminopryrimidine deaminase (25drapp) | 2,5-Diamino-6-(ribosylamino)-4-(3H)-pyrimidinone 5-phosphate + H2O + H+ → 5-Amino-6-(5-phosphoribosylamino)uracil + Ammonium | cytoplasm | 3.5.4.26 | 999629.3.300_2_5.peg | -
5-amino-6-(5-phosphoribosylamino)uracil reductase | 5-Amino-6-(5-phosphoribosylamino)uracil + H+ + NADPH → 5-Amino-6-(5-phosphoribitylamino)uracil + NADP+ | cytoplasm | 1.1.1.193 | 999629.3.300_2_5.peg | -
Ferroxidase | 4 Fe2+ + 4 H+ + O2 → 4 Fe3+ + 2 H2O | cytoplasm | 1.16.3.1 | HPB45_RS06510 | -
GTP cyclohydrolase II | GTP + 3 H2O → 2,5-Diamino-6-hydroxy-4-(5-phosphoribosylamino)-pyrimidine + Formate + 2 H+ + Diphosphate | cytoplasm | 3.5.4.25 | 999629.3."690.peg or 999629.3.693_6".peg | -
diaminohydroxyphosphoribosylaminopyrimidine deaminase | 2,5-Diamino-6-hydroxy-4-(5-phosphoribosylamino)-pyrimidine + H2O + H+ → 5-Amino-6-(5-phosphoribosylamino)uracil + Ammonium | cytoplasm | 3.5.4.26 | HPB45_RS01470 and HPB45_RS01470 | -
GTP diphosphokinase | ATP + GTP → AMP + Guanosine 3-diphosphate 5-triphosphate + H+ | cytoplasm | 2.7.6.5 | HPB45_RS03155 | -

Genes: 999629.3.300_2_5.peg, 999629.3.693_6.peg, HPB45_RS01470, HPB45_RS06510, 999629.3.1455_17_19.peg, 999629.3."690.peg, 999629.3.693_6".peg, HPB45_RS03155, 999629.3.1589_8.peg, 999629.3.1606_10.peg

Subsystem: Vitamin B2 metabolism